Glycerophospholipid metabolism in an organism or community that the file does not name
Subsystem of 1496.3126.PATRIC.KEGGprot.bhi (csbl/cdifficile_diet_interactions), a genome-scale metabolic model of an organism or community that the file does not name. It holds 14 reactions and 20 genes.
The model file names no subsystems; reactions are grouped by the subsystem or pathway that their identifiers have in BiGG, VMH, KEGG or MetaCyc, so a group may be only a fragment of its pathway.
The model names genes by KEGG entries, such as bcf:bcf_13095. These are probably homologs, not this organism's own genes.

reaction | equation | compartment | EC | gene rule | PMID
rxn29959_c: Glycerophosphodiester phosphodiesterase (Glycerophosphoethanolamine) | Glycerophosphoethanolamine + H2O -> Glycerol-3-phosphate + Aminoethanol + H+ | cytosol | 3.1.4.2, 3.1.4.46 | bcf:bcf_13095 or mana:MAMMFC1_04217 or cdc:CD196_1588 or cdc:CD196_1271 | -
rxn06045_c: CDPdiacylglycerol:sn-glycerol-3-phosphate 3-phosphatidyltransferase | CDP-diacylglycerol + Glycerol-3-phosphate <-> Phosphatidylglycerophosphate + CMP + H+ | cytosol | 2.7.8.5 | cdf:CD630_13270 | -
rxn06080_c: Phosphatidylglycerophosphate phosphohydrolase | H2O + Phosphatidylglycerophosphate <-> Phosphate + Phosphatidylglycerol | cytosol | 3.1.3.27 | pib:BBD41_25135 | -
rxn07267_c: cardiolipin synthase | 2 Phosphatidylglycerol <-> Glycerol + Cardiolipin | cytosol | 2.7.8.- | cdf:CD630_34040 or xph:XppCFBP6546_13635 or caba:SBC2_45820 or anr:Ana3638_18280 or cdc:CD196_0205 | -
rxn06081_c: Cdp-Diacylglycerol:Phosphatidylglycerol 3-Phosphatidyltransferase | CDP-diacylglycerol + Phosphatidylglycerol <-> Cardiolipin + CMP + H+ | cytosol | 2.7.8.- | cdc:CD196_0441 | -
rxn37873_c: 1.1.1.8-RXN | NAD + Glycerol-3-phosphate <-> NADH + H+ + Glycerone-phosphate | cytosol | 1.1.1.8, 1.1.1.94 | cdc:CD196_2471 | -
rxn31786_c: Glycerol-3-Phosphate Dehydrogenase (Nad(P)+)-(Nadp) | NADP + Glycerol-3-phosphate <-> NADPH + H+ + Glycerone-phosphate | cytosol | 1.1.1.94 | cdc:CD196_2471 | -
rxn00621_c: CTP:sn-glycerol-3-phosphate cytidylyltransferase | CTP + Glycerol-3-phosphate <-> CDPglycerol + PPi | cytosol | 2.7.7.39 | - | -
rxn06086_c: Phosphatidylethanolamine phosphatidohydrolase | H2O + Phosphatidylethanolamine <-> 1,2-diacyl-sn-glycerol 3-phosphate + H+ + Aminoethanol | cytosol | 3.1.4.4 | dex:HWD60_04795 | -
rxn00539_c: Ethanolamine Ammonia-Lyase (Acetaldehyde-Forming) | Aminoethanol -> NH3 + Acetaldehyde | cytosol | 4.3.1.7 | cdc:CD196_1787 or cdc:CD196_1789 or cdc:CD196_1788 | -
rxn05963_c: Phosphatidylcholine phosphatidohydrolase | Lecithin + H2O <-> H+ + Choline + 1,2-diacyl-sn-glycerol 3-phosphate | cytosol | 3.1.4.4 | dex:HWD60_04795 | -
rxn06043_c: CTP:phosphatidate cytidyltransferase | CTP + 1,2-diacyl-sn-glycerol 3-phosphate <-> PPi + CDP-diacylglycerol | cytosol | 2.7.7.41 | cdf:CD630_21350 | -
rxn33398_c: Sn-Glycero-3-Phosphocholine Glycerophosphohydrolase | Glycerophosphocholine + H2O -> Choline + H+ + Glycerol-3-phosphate | cytosol | 3.1.4.2, 3.1.4.46 | bcf:bcf_13095 or mana:MAMMFC1_04217 or cdc:CD196_1588 or cdc:CD196_1271 | -
rxn06090_c: Phsophatidyl-L-serine carboxy-lyase | ps_BS + H+ <-> Phosphatidylethanolamine + CO2 | cytosol | 4.1.1.65 | lbl:LBL_1850 or lbj:LBJ_1632 | -